Tyrosine metabolism in Enterococcus faecalis B3336
Subsystem of AGORA2 Enterococcus faecalis B3336, a genome-scale metabolic model of Enterococcus faecalis B3336, version 2.01. It holds 5 reactions and 6 genes.

1. 3-Hydroxy-L-Tyrosine Carboxy-Lyase, EC 4.1.1.28
   L-dopa + proton -> Carbon dioxide + Dopamine  (cytosol)
   Genes: 1157398.3.619.peg
   MetaNetX MNXR94896

2. prephenate dehydrogenase, EC 1.3.1.12
   Nicotinamide adenine dinucleotide + Prephenate -> 3-(4-hydroxyphenyl)pyruvate + Carbon dioxide + Nicotinamide adenine dinucleotide - reduced  (cytosol)
   Genes: 1157398.3.1466_15.peg
   MetaNetX MNXR4402

3. Tyrosine Transaminase, EC 2.6.1.1, 2.6.1.5, 2.6.1.57, 2.6.1.9
   2-Oxoglutarate + L-tyrosine <-> 3-(4-hydroxyphenyl)pyruvate + L-glutamate  (cytosol)
   Genes: 1157398.3.174_21.peg or 1157398.3.2174_21.peg or 1157398.3.868_21.peg
   KEGG R00734; MetaNetX MNXR105000

4. PrephenateNADP+ oxidoreductase(decarboxylating), EC 1.3.1.13
   Nicotinamide adenine dinucleotide phosphate + Prephenate -> 3-(4-hydroxyphenyl)pyruvate + Carbon dioxide + Nicotinamide adenine dinucleotide phosphate - reduced  (cytosol)
   Genes: SQ3_RS13115
   MetaNetX MNXR4403

5. L-Tyrosine Carboxy-Lyase, EC 4.1.1.25, 4.1.1.28
   proton + L-tyrosine -> Carbon dioxide + Tyramine  (cytosol)
   Genes: 1157398.3.619.peg
   KEGG R00736; MetaNetX MNXR104990